Cysteine and methionine metabolism in Ligilactobacillus saerimneri 30a
Subsystem of Lactobacillus saerimneri 30a (Tjmoutinho/Lactobacillus), a genome-scale metabolic model of Ligilactobacillus saerimneri 30a. It holds 4 reactions and 4 genes.
The model file names no subsystems; reactions are grouped by the subsystem or pathway that their identifiers have in BiGG, VMH, KEGG or MetaCyc, so a group may be only a fragment of its pathway.

1. Methylthioadenosine methylthioribohydrolase, EC 3.2.2.16, 3.2.2.9
   H2O + 5-Methylthioadenosine <-> Adenine + 5-Methylthio-D-ribose  (cytosol)
   Genes: 1227363_._6_._peg_._361 and 1227363_._6_._peg_._361

2. S-Adenosyl-L-homocysteine homocysteinylribohydrolase, EC 3.2.2.9
   H2O + S-Adenosyl-homocysteine <-> Adenine + S-Ribosylhomocysteine  (cytosol)
   Genes: 1227363_._6_._peg_._361 and 1227363_._6_._peg_._361

3. ATP:L-methionine S-adenosyltransferase, EC 2.5.1.6
   H2O + ATP + L-Methionine -> Phosphate + PPi + S-Adenosyl-L-methionine + H+  (cytosol)
   Genes: 1227363_._6_._peg_._1438

4. 3-Mercaptolactate:NAD+ oxidoreductase, EC 1.1.1.27
   NAD + 3-Mercaptolactate <-> NADH + H+ + Mercaptopyruvate  (cytosol)
   Genes: 1227363_._6_._peg_._1452 or 1227363_._6_._peg_._591

Genes: 1227363_._6_._peg_._361, 1227363_._6_._peg_._1438, 1227363_._6_._peg_._1452, 1227363_._6_._peg_._591